One subsystem of IJN1463EXP_duplicated (brsynth/damn_library), a genome-scale metabolic model of Pseudomonas putida KT2440: 3 reactions and 3 genes.
The model file names no subsystems; reactions are grouped by the subsystem or pathway that their identifiers have in BiGG, VMH, KEGG or MetaCyc, so a group may be only a fragment of its pathway.

- 4-Hydroxybenzaldehyde + H2O + NAD+ → 4-Hydroxybenzoate + 2 H+ + NADH in the cytosol. 4-hydroxybenzaldehyde dehydrogenase (EC 1.2.1.64, 1.2.1.28), encoded by vdh [PP_3357].
- Benzyl alcohol + NAD+ → Benzaldehyde + H+ + NADH in the cytosol. Benzyl alcohol dehydrogenase (EC 1.1.1.90, 1.1.1.21, 1.1.1.1), encoded by pWW0_128.
- Benzaldehyde + H2O + NAD+ → Benzoate + 2 H+ + NADH in the cytosol. Benzaldehyde dehydrogenase (EC 1.2.1.29, 1.2.1.28), encoded by pWW0_131.

Genes: pWW0_131, vdh, pWW0_128

Subsystem: Aromatic Compound degradation